Sesquiterpenoid and triterpenoid biosynthesis - Streptomyces sp. CNQ-509
KEGG pathway strc00909
Organism: Streptomyces sp. CNQ-509 (Prokaryotes > Bacteria > Actinomycetota > Streptomyces)
Genes are placed on KEGG's reference pathway by orthology. The organism may not use every step.
Class: Metabolism > Metabolism of terpenoids and polyketides

Sesquiterpenoids (C15 terpenoids) are a group of terpenoids consisting of three isoprene units. They are derive from farnesyl diphosphate (FPP) and can be cyclized to produce various skeletal structures. Sesquiterpenoid biosynthesis begins with the loss of diphosphate from FPP under the action of sesquiterpene synthesis enzymes, generating an allylic cation that is highly susceptible to intramolecular attacks. Cyclization of the farnesyl cation may take place onto either of the remaining double bonds with the result that 6-, 10-, or 11-membered rings may be formed. Many sesquiterpenoids have been isolated from plants, fungi, marine organisms, and Streptomyces species. This map shows a few examples of acyclic and cyclic sesquiterpenoids.

[Reactions]
Squalene <=> Diploptene (R07322, EC 5.4.99.17). Catalysed by squalene-hopene/tetraprenyl-beta-curcumene cyclase: AA958_32215.
Squalene => Diplopterol. Squalene + H2O <=> Diplopterol (R07323, EC 4.2.1.129). Catalysed by squalene-hopene/tetraprenyl-beta-curcumene cyclase: AA958_32215.
trans,trans-Farnesyl diphosphate => (1E,4S,5E,7R)-Germacra-1(10),5-dien-11-ol. trans,trans-Farnesyl diphosphate + H2O <=> (1E,4S,5E,7R)-Germacra-1(10),5-dien-11-ol + Diphosphate (R07647, EC 4.2.3.22). Catalysed by germacradienol/geosmin synthase: AA958_01915.
(1E,4S,5E,7R)-Germacra-1(10),5-dien-11-ol => Geosmin. (1E,4S,5E,7R)-Germacra-1(10),5-dien-11-ol + H2O <=> Geosmin + Acetone (R09487, EC 4.1.99.16). Catalysed by germacradienol/geosmin synthase: AA958_01915.
trans,trans-Farnesyl diphosphate => (-)-Germacrene D. trans,trans-Farnesyl diphosphate <=> (-)-Germacrene D + Diphosphate (R07648, EC 4.2.3.75). Catalysed by germacradienol/geosmin synthase: AA958_01915.

[Compounds on the reference map, across all species]
trans,trans-Farnesyl diphosphate; Squalene; (S)-2,3-Epoxysqualene; (2E,6E)-Farnesol; Pentalenene; Trichodiene; Aristolochene; (2Z,6E)-Farnesol; Presqualene diphosphate; 2-trans,6-trans-Farnesal; PR-toxin; Nivalenol; Tetrahymanol; Diplopterol; Diploptene; delta-Cadinene; Gossypol; alpha-Amyrin; beta-Amyrin; Lupeol; Taraxerol; Costunolide; Capsidiol; beta-Caryophyllene; alpha-Farnesene; beta-Farnesene; Germacrene B; Humulene; Longifolene; Nerolidol; beta-Selinene; Solavetivone; Vetispiradiene; Amorpha-4,11-diene; (+)-Germacrene A; (-)-Germacrene D; (1E,4S,5E,7R)-Germacra-1(10),5-dien-11-ol; (+)-epi-Isozizaene; Geosmin; (S)-beta-Bisabolene; gamma-Bisabolene; gamma-Humulene; (+)-Valencene; (5S)-Albaflavenol; Albaflavenone; (5R)-Albaflavenol; 8-epi-Cedrol; Germacra-1(10),4,11(13)-trien-12-ol; Germacrene A acid; 5-Epiaristolochene; Solavetivol; 24-Hydroxy-beta-amyrin; (+)-alpha-Santalene; (+)-alpha-Barbatene; (+)-delta-Selinene; (3R,6E)-Nerolidol; Germacrene C; (E)-gamma-Bisabolene; (E)-alpha-Bisabolene; (S)-beta-Macrocarpene; cis-Muurola-3,5-diene; Patchoulol; Isomultiflorenol; Cucurbitadienol; Protostadienol; Arabidiol; Dammarenediol-II; Thalianol; Germanicol; Dammara-20,24-diene; Camelliol C; Lupan-3beta,20-diol; (+)-beta-Chamigrene; Parkeol; Pentalen-13-al; (+)-beta-Caryophyllene; (+)-Caryolan-1-ol; 7-epi-alpha-Selinene; 5-epi-alpha-Selinene; Avermitilol; Achilleol B; alpha-seco-Amyrin; Marneral; beta-seco-Amyrin; Tirucalla-7,24-dien-3beta-ol; Baruol; (E)-2-epi-beta-Caryophyllene; (+)-epi-alpha-Bisabolol; (+)-Thujopsene

[Related pathways]
Terpenoid backbone biosynthesis
